# Cardiolipin Biosynthesis CL(i-15:0/i-15:0/18:0/i-20:0) (PW450897)

Organism: Homo sapiens
Category: Metabolic

## Summary
Cardiolipin (CL) is an important component of the inner mitochondrial membrane where it constitutes about 20% of the total lipid composition. It is essential for the optimal function of numerous enzymes that are involved in mitochondrial energy metabolism (Wikipedia). Cardiolipin biosynthesis occurs mainly in the mitochondria, but there also exists an alternative synthesis route for CDP-diacylglycerol that takes place in the endoplasmic reticulum. This second route may supplement this pathway. All membrane-localized enzymes are coloured dark green in the image. First, dihydroxyacetone phosphate (or glycerone phosphate) from glycolysis is used by the cytosolic enzyme glycerol-3-phosphate dehydrogenase [NAD(+)] to synthesize sn-glycerol 3-phosphate. Second, the mitochondrial outer membrane enzyme glycerol-3-phosphate acyltransferase esterifies an acyl-group to the sn-1 position of sn-glycerol 3-phosphate to form 1-acyl-sn-glycerol 3-phosphate (lysophosphatidic acid or LPA). Third, the enzyme 1-acyl-sn-glycerol-3-phosphate acyltransferase converts LPA into phosphatidic acid (PA or 1,2-diacyl-sn-glycerol 3-phosphate) by esterifying an acyl-group to the sn-2 position of the glycerol backbone. PA is then transferred to the inner mitochondrial membrane to continue cardiolipin synthesis. Fourth, magnesium-dependent phosphatidate cytidylyltransferase catalyzes the conversion of PA into CDP-diacylglycerol. Fifth, CDP-diacylglycerol--glycerol-3-phosphate 3-phosphatidyltransferase synthesizes phosphatidylglycerophosphate (PGP). Sixth, phosphatidylglycerophosphatase and protein-tyrosine phosphatase dephosphorylates PGP to form phosphatidylglycerol (PG). Last, cardiolipin synthase catalyzes the synthesis of cardiolipin by transferring a phosphatidyl group from a second CDP-diacylglycerol to PG. It requires a divalent metal cation cofactor.

## Reactions among these elements
1. Dihydroxyacetone phosphate + NADH => Glycerol 3-phosphate + NAD; catalysed by Glycerol-3-phosphate dehydrogenase [NAD(+)], cytoplasmic (GPD1)
2. Isopentadecanoyl-CoA + Glycerol 3-phosphate => Coenzyme A + LysoPA(i-15:0/0:0); catalysed by Glycerol-3-phosphate acyltransferase

## Proteins
Glycerol-3-phosphate dehydrogenase [NAD(+)], cytoplasmic (GPD1, P21695); 1-Acyl-sn-glycerol-3-phosphate acyltransferase epsilon (AGPAT5, Q9NUQ2); Phosphatidate cytidylyltransferase 2 (CDS2, O95674); CDP-diacylglycerol--glycerol-3-phosphate 3-phosphatidyltransferase, mitochondrial (PGS1, Q32NB8); Phosphatidylglycerophosphatase and protein-tyrosine phosphatase 1 (PTPMT1, Q8WUK0); Cardiolipin synthase (CRLS1, Q9UJA2); Glycerol-3-phosphate acyltransferase

## Genes in the diagram
GPAM

## Metabolites
CDP-DG(i-15:0/i-15:0); Coenzyme A; Cytidine monophosphate; Cytidine triphosphate; Dihydroxyacetone phosphate; Glycerol 3-phosphate; Hydrogen Ion; Isopentadecanoyl-CoA; LysoPA(i-15:0/0:0); NAD; NADH; PA(i-15:0/i-15:0); PG(16:0/16:0); Phosphate; Pyrophosphate; Water

## References
PMID 16678169, PMID 21173190, PMID 22409430, PMID 16460752